beta-Alanine metabolism in Pectobacterium carotovorum subsp. carotovorum PC1
Subsystem of KBase model GCF_000023605.1, a genome-scale metabolic model of Pectobacterium carotovorum subsp. carotovorum PC1. It holds 5 reactions and 7 genes.
The model file names no subsystems; reactions are grouped by the subsystem or pathway that their identifiers have in BiGG, VMH, KEGG or MetaCyc, so a group may be only a fragment of its pathway.

- NAD + CoA + 3-Oxopropanoate ⇌ NADH + CO2 + Acetyl-CoA in the cytosol. 3-Oxopropanoate:NAD+ oxidoreductase (decarboxylating, CoA-acetylating) (EC 1.2.1.18, 1.2.1.27), encoded by PC1_RS06685.
- 3-Hydroxypropanoyl-CoA ⇌ H2O + Acrylyl-CoA in the cytosol. 3-Hydroxypropionyl-CoA hydro-lyase (EC 4.2.1.116, 4.2.1.17), encoded by PC1_RS20210 and PC1_RS13990.
- L-Aspartate + H+ → CO2 + beta-Alanine in the cytosol. L-aspartate 1-carboxy-lyase (beta-alanine-forming) (EC 4.1.1.11, 4.1.1.15), encoded by PC1_RS15490.
- NADH + 2 H+ + beta-Alanine ⇌ H2O + NAD + 3-Aminopropanal in the cytosol. 3-aminopropanal:NAD+ oxidoreductase (EC 1.2.1.-, 1.2.1.19, 1.2.1.3), encoded by PC1_RS16870 and PC1_RS20770.
- ATP + beta-Alanine + Pantoate → PPi + AMP + 2 H+ + PAN in the cytosol. (R)-Pantoate:beta-alanine ligase (AMP-forming) (EC 6.3.2.1), encoded by PC1_RS15485.

Genes: PC1_RS06685, PC1_RS20210, PC1_RS13990, PC1_RS15490, PC1_RS16870, PC1_RS20770, PC1_RS15485